One subsystem of The Consensus Genome-Scale Metabolic Model of Yeast (hongzhonglu/digital_cell_course), a genome-scale metabolic model of Saccharomyces cerevisiae S288C: 6 reactions and 6 genes.

- NAD + 3-chlorobenzyl alcohol <-> H+ + NADH + 3-chlorobenzaldehyde in the cytoplasm. Putative aryl-alcohol dehydrogenase AAD3 (EC 1.1.1.-), encoded by AAD3 or AAD4 or AAD10 or AAD14 or AAD15 or YPL088W. added after new annotation (PR #142)
- NAD + 3-hydroxybenzyl alcohol <-> H+ + NADH + 3-hydroxybenzaldehyde in the cytoplasm. Putative aryl-alcohol dehydrogenase AAD3 (EC 1.1.1.-), encoded by AAD3 or AAD4 or AAD10 or AAD14 or AAD15 or YPL088W. added after new annotation (PR #142)
- NAD + 3-methylbenzyl alcohol <-> H+ + NADH + 3-methylbenzaldehyde in the cytoplasm. Putative aryl-alcohol dehydrogenase AAD3 (EC 1.1.1.-), encoded by AAD3 or AAD4 or AAD10 or AAD14 or AAD15 or YPL088W. added after new annotation (PR #142)
- NAD + 4-isopropylbenzyl alcohol <-> H+ + NADH + p-cumic aldehyde in the cytoplasm. Putative aryl-alcohol dehydrogenase AAD3 (EC 1.1.1.-), encoded by AAD3 or AAD4 or AAD10 or AAD14 or AAD15 or YPL088W. added after new annotation (PR #142)
- NAD + 4-methylbenzyl alcohol <-> H+ + NADH + 4-methylbenzaldehyde in the cytoplasm. Putative aryl-alcohol dehydrogenase AAD3 (EC 1.1.1.-), encoded by AAD3 or AAD4 or AAD10 or AAD14 or AAD15 or YPL088W. added after new annotation (PR #142)
- NAD + benzyl alcohol <-> H+ + NADH + benzaldehyde in the cytoplasm. Benzyl alcohol:NAD+ oxidoreductase (EC 1.1.1.-), encoded by AAD3 or AAD4 or AAD10 or AAD14 or AAD15 or YPL088W. added after new annotation (PR #142)

Subsystem: Methylglyoxal metabolism